CoA synthesis in Phocaeicola vulgatus ATCC 8482
Subsystem of Bacteroides (TobyL98/RP2_gutFBA), a genome-scale metabolic model of Phocaeicola vulgatus ATCC 8482. It holds 10 reactions and 9 genes.

1. acyl-carrier protein synthase (ACPS1), EC 2.7.8.7
   Coenzyme A + apoprotein → proton + acyl carrier protein + adenosine 3',5'-bismonophosphate(4-)  (cytosol)

2. 3-methyl-2-oxobutanoate hydroxymethyltransferase (MOHMT), EC 2.1.2.11
   Water + 3-methyl-2-oxobutanoate + 5,10-Methylenetetrahydrofolate → 5,6,7,8-Tetrahydrofolate + 2-Dehydropantoate  (cytosol)
   Genes: 435590.12.peg.2923

3. 2 dehydropantoate 2 reductase (DPRr)
   proton + Nicotinamide adenine dinucleotide phosphate - reduced + 2-Dehydropantoate ⇌ Nicotinamide adenine dinucleotide phosphate + (R)-Pantoate  (cytosol)
   Genes: 435590.12.peg.1289 or 435590.12.peg.2723

4. pantothenate synthase (PANTS), EC 6.3.2.1
   ATP + beta-alanine + (R)-Pantoate → proton + AMP + Diphosphate + (R)-Pantothenate  (cytosol)
   Genes: 435590.12.peg.3090

5. pantothenate kinase (PNTK), EC 2.7.1.33
   ATP + (R)-Pantothenate → proton + ADP + D-4'-Phosphopantothenate  (cytosol)
   Genes: 435590.12.peg.2731 or 435590.12.peg.4097

6. phosphopantothenate-cysteine ligase (PPNCL3), EC 6.3.2, 6.3.2.5
   ATP + L-cysteine + D-4'-Phosphopantothenate → proton + AMP + Diphosphate + N-((R)-4-Phosphopantothenoyl)-L-cysteine  (cytosol)
   Genes: 435590.12.peg.3084

7. phosphopantothenoylcysteine decarboxylase (PPCDC), EC 4.1.1.36
   proton + N-((R)-4-Phosphopantothenoyl)-L-cysteine → carbon dioxide + Pantetheine 4'-phosphate  (cytosol)
   Genes: 435590.12.peg.3084 and 435590.12.peg.3084

8. Phosphopantetheine adenylyltransferase (EC 2.7.7.3) (PTPAT)
   proton + ATP + Pantetheine 4'-phosphate → Diphosphate + Dephospho-CoA  (cytosol)
   Genes: 435590.12.peg.1321

9. dephospho-CoA kinase (DPCOAK), EC 2.7.1.24
   ATP + Dephospho-CoA → proton + Coenzyme A + ADP  (cytosol)
   Genes: 435590.12.peg.4078

10. (R)-4-Phosphopantothenate:L-cysteine ligase EC:6.3.2.5 (r0671)
   CTP + L-cysteine + D-4'-Phosphopantothenate → proton + Diphosphate + CMP + N-((R)-4-Phosphopantothenoyl)-L-cysteine  (cytosol)
   Genes: 435590.12.peg.3084

Genes: 435590.12.peg.4078, 435590.12.peg.1289, 435590.12.peg.2723, 435590.12.peg.2923, 435590.12.peg.3090, 435590.12.peg.2731, 435590.12.peg.4097, 435590.12.peg.3084, 435590.12.peg.1321